One subsystem of AGORA2 Staphylococcus aureus M1060, a genome-scale metabolic model of Staphylococcus aureus M1060, version 2.01: 3 reactions and 8 genes.

1. Superoxide Dismutase, EC 1.15.1.1
   2 H+ + 2 superoxide -> Hydrogen peroxide + O2  (cytosol)
   Genes: (I891_RS15155 or I891_RS08080) or (I891_RS08080 or I891_RS15155)

2. hydrogen peroxide reductase (thioredoxin), EC 1.11.1.7
   Hydrogen peroxide + Reduced thioredoxin -> 2 H2O + Oxidized thioredoxin  (cytosol)
   Genes: I891_RS11355 or I891_RS11325 or I891_RS17165 or I891_RS12865 or I891_RS06625

3. Hydrogen-Peroxide:Hydrogen-Peroxide Oxidoreductase Ec:1.11.1.6
   2 Hydrogen peroxide -> 2 H2O + O2  (cytosol)
   Genes: I891_RS13815

Subsystem: ROS detoxification